One subsystem of 374_genome (pavan-kumar-s/community_modelling), a genome-scale metabolic model of an organism or community that the file does not name: 13 reactions and 4 genes.

1. quinone reductase, EC 7.1.1.2, 1.6.5.3
   H+ + NADH + Menaquinone 7 => NAD + mql7  (cytosol)
   Genes: NODE_1_521226_522941 and NODE_2_181421_179478 and (NODE_2_174750_173053 or NODE_3_307699_306659)

2. NADH:ubiquinone oxidoreductase, EC 7.1.1.2, 1.6.5.3
   H+ + NADH + Q => NAD + QH2  (cytosol)
   Genes: NODE_1_521226_522941 and NODE_2_181421_179478 and NODE_3_307699_306659

3. NADH dehydrogenase (ubiquinone-8 & 3 protons) (periplasm), EC 7.1.1.2, 1.6.5.3
   5 H+ [cytosol] + NADH [cytosol] + Ubiquinone-8 [cytosol] <=> NAD [cytosol] + 4 H+ [extracellular space] + Ubiquinol-8 [cytosol]
   Genes: NODE_1_521226_522941 and NODE_2_181421_179478 and (NODE_2_174750_173053 or NODE_3_307699_306659)

4. dihydronicotinamide adenine dinucleotide-coenzyme Q reductase, EC 7.1.1.2, 1.6.5.3
   H+ + NADH + Ubiquinone-8 => NAD + Ubiquinol-8  (cytosol)
   Genes: NODE_1_521226_522941 and NODE_2_181421_179478 and (NODE_2_174750_173053 or NODE_3_307699_306659)

5. Complex I dehydrogenase, EC 7.1.1.2, 1.6.5.3
   H+ + NADH + Ubiquinone-6 => NAD + Ubiquinol-6  (cytosol)
   Genes: NODE_1_521226_522941 and NODE_2_181421_179478 and (NODE_2_174750_173053 or NODE_3_307699_306659)

6. NADH dehydrogenase (menaquinone-7 & 4 protons), EC 7.1.1.2, 1.6.5.3
   5 H+ [cytosol] + NADH [cytosol] + Menaquinone 7 [cytosol] => NAD [cytosol] + 4 H+ [extracellular space] + mql7 [cytosol]
   Genes: NODE_1_521226_522941 and NODE_2_181421_179478 and (NODE_2_174750_173053 or NODE_3_307699_306659)

7. NADH dehydrogenase (methylmenaquinone-7 & 4 protons), EC 7.1.1.2, 1.6.5.3
   5 H+ [cytosol] + NADH [cytosol] + methylmenaquinone 7 [cytosol] <=> NAD [cytosol] + 4 H+ [extracellular space] + methymenaquinol 7 [cytosol]
   Genes: NODE_1_521226_522941 and NODE_2_181421_179478 and (NODE_2_174750_173053 or NODE_3_307699_306659)

8. NADH dehydrogenase (menaquinone-8 & 0 protons), EC 7.1.1.2, 1.6.5.3
   H+ + NADH + Menaquinone 8 => NAD + Menaquinol 8  (cytosol)
   Genes: NODE_1_521226_522941 and NODE_2_181421_179478 and (NODE_2_174750_173053 or NODE_3_307699_306659)

9. NADH dehydrogenase (menaquinone-8 & 3 protons) (periplasm), EC 7.1.1.2, 1.6.5.3
   NAD [cytosol] + 3 H+ [extracellular space] + Menaquinol 8 [cytosol] => 4 H+ [cytosol] + NADH [cytosol] + Menaquinone 8 [cytosol]
   Genes: NODE_1_521226_522941 and NODE_2_181421_179478 and (NODE_2_174750_173053 or NODE_3_307699_306659)

10. NADH dehydrogenase (menaquinone-8 & 2 protons), EC 7.1.1.2, 1.6.5.3
   3 H+ [cytosol] + NADH [cytosol] + Menaquinone 8 [cytosol] => NAD [cytosol] + 2 H+ [extracellular space] + Menaquinol 8 [cytosol]
   Genes: NODE_1_521226_522941 and NODE_2_181421_179478 and (NODE_2_174750_173053 or NODE_3_307699_306659)

11. NADH dehydrogenase (demethylmenaquinone-8 & 3 protons) (periplasm), EC 7.1.1.2, 1.6.5.3
   NAD [cytosol] + 3 H+ [extracellular space] + 2-Demethylmenaquinol 8 [cytosol] => 4 H+ [cytosol] + NADH [cytosol] + 2-Demethylmenaquinone 8 [cytosol]
   Genes: NODE_1_521226_522941 and NODE_2_181421_179478 and (NODE_2_174750_173053 or NODE_3_307699_306659)

12. quinone reductase, EC 7.1.1.2, 1.6.5.3
   H+ + NADH + 2-Demethylmenaquinone 8 => NAD + 2-Demethylmenaquinol 8  (cytosol)
   Genes: NODE_1_521226_522941 and NODE_2_181421_179478 and (NODE_2_174750_173053 or NODE_3_307699_306659)

13. NADH dehydrogenase (demethylmenaquinone-8 & 2.8 protons), EC 7.1.1.2, 1.6.5.3
   3.8 H+ [cytosol] + NADH [cytosol] + 2-Demethylmenaquinone 8 [cytosol] => NAD [cytosol] + 2.8 H+ [extracellular space] + 2-Demethylmenaquinol 8 [cytosol]
   Genes: NODE_1_521226_522941 and NODE_2_181421_179478 and (NODE_2_174750_173053 or NODE_3_307699_306659)

Genes: NODE_1_521226_522941, NODE_2_181421_179478, NODE_2_174750_173053, NODE_3_307699_306659

Subsystem: aerobic respiration III (alternative oxidase pathway)